One subsystem of EMBL GEMs Hungatella hathewayi WAL 18680, a genome-scale metabolic model of Hungatella hathewayi WAL 18680: 3 reactions and 2 genes.
The model file names no subsystems; reactions are grouped by the subsystem or pathway that their identifiers have in BiGG, VMH, KEGG or MetaCyc, so a group may be only a fragment of its pathway.

1. Isobutyryl-CoA mutase, EC 5.4.99.13
   Butanoyl-CoA <=> Isobutyryl-CoA  (cytosol)

2. Inositol 2-dehydrogenase, EC 1.1.1.18
   Myo-Inositol + Nicotinamide adenine dinucleotide => H+ + Nicotinamide adenine dinucleotide - reduced + 2-Inosose  (cytosol)
   Genes: WP_006780452.1

3. Pyruvate,phosphate dikinase., EC 2.7.9.1
   ATP + Phosphate + Pyruvate => AMP + H+ + Phosphoenolpyruvate + Diphosphate  (cytosol)
   Genes: WP_006781845.1

Genes: WP_006780452.1, WP_006781845.1

Subsystem: Central Metabolism